# Biosynthesis of cofactors - Ensifer adhaerens Casida A (part 1 of 2)
KEGG pathway eah01240
Organism: Ensifer adhaerens Casida A (Prokaryotes > Bacteria > Alphaproteobacteria > Ensifer)
Projected from a reference pathway through KEGG orthologs, so not all of it need apply to this organism.
Class: Pathway map

Cobalamin biosynthesis, aerobic, uroporphyrinogen III => precorrin 2 => cobyrinate a,c-diamide (module M00925, complete in this genome)
1. Uroporphyrinogen III => Precorrin 2. 2 S-Adenosyl-L-methionine + Uroporphyrinogen III <=> 2 S-Adenosyl-L-homocysteine + Precorrin 2 (R03194, EC 2.1.1.107). Catalysed by uroporphyrin-III C-methyltransferase / precorrin-2 dehydrogenase / sirohydrochlorin ferrochelatase: FA04_06150, FA04_20405; uroporphyrin-III C-methyltransferase: FA04_08725.
2. Precorrin 2 => Precorrin 3A. S-Adenosyl-L-methionine + Precorrin 2 <=> S-Adenosyl-L-homocysteine + Precorrin 3A + H+ (R03948, EC 2.1.1.130). Catalysed by precorrin-2/cobalt-factor-2 C20-methyltransferase: FA04_15850.
3. Precorrin 3A => Precorrin 3B. Precorrin 3A + Oxygen + NADH + H+ <=> Precorrin 3B + NAD+ + H2O (R05217, EC 1.14.13.83). Catalysed by precorrin-3B synthase: FA04_15860.
4. Precorrin 3B => Precorrin 4. S-Adenosyl-L-methionine + Precorrin 3B <=> S-Adenosyl-L-homocysteine + Precorrin 4 (R05180, EC 2.1.1.131). Catalysed by precorrin-3B C17-methyltransferase / cobalt-factor III methyltransferase: FA04_15845.
5. Precorrin 4 => Precorrin 5. S-Adenosyl-L-methionine + Precorrin 4 <=> S-Adenosyl-L-homocysteine + Precorrin 5 (R05181, EC 2.1.1.133). Catalysed by precorrin-4/cobalt-precorrin-4 C11-methyltransferase: FA04_15830.
6. Precorrin 5 => Precorrin 6X. Precorrin 6X + Acetate + S-Adenosyl-L-homocysteine <=> Precorrin 5 + S-Adenosyl-L-methionine + H2O (R05219, EC 2.1.1.152). Catalysed by precorrin-6A synthase: FA04_15865.
7. Precorrin 6X => Precorrin 6Y. Precorrin 6Y + NADP+ <=> Precorrin 6X + NADPH + H+ (R05150, EC 1.3.1.54). Catalysed by precorrin-6A/cobalt-precorrin-6A reductase: FA04_15840.
8. Precorrin 6Y => Precorrin 8X. 2 S-Adenosyl-L-methionine + Precorrin 6Y <=> 2 S-Adenosyl-L-homocysteine + Precorrin 8X + CO2 (R05149, EC 2.1.1.132). Catalysed by precorrin-6B C5,15-methyltransferase / cobalt-precorrin-6B C5,C15-methyltransferase: FA04_15835.
9. Precorrin 8X <=> Hydrogenobyrinate (R05177, EC 5.4.99.61). Catalysed by precorrin-8X/cobalt-precorrin-8 methylmutase: cobH (FA04_15855).
10. Hydrogenobyrinate => Hydrogenobyrinate a,c diamide. Hydrogenobyrinate + 2 L-Glutamine + 2 ATP + 2 H2O <=> Hydrogenobyrinate a,c diamide + 2 Orthophosphate + 2 L-Glutamate + 2 ADP (R05224, EC 6.3.5.9). Catalysed by cobyrinic acid a,c-diamide synthase: FA04_08720.
11. Hydrogenobyrinate a,c diamide => Cob(II)yrinate a,c diamide. Hydrogenobyrinate a,c diamide + Cobalt ion + ATP + H2O <=> Cob(II)yrinate a,c diamide + Orthophosphate + ADP + H+ (R05227, EC 6.6.1.2). Catalysed by cobaltochelatase CobN: FA04_08760; cobaltochelatase CobS: FA04_14205; cobaltochelatase CobT: FA04_14200.

Tetrahydrofolate biosynthesis, GTP => THF (module M00126, complete in this genome)
1. GTP => Formamidopyrimidine nucleoside triphosphate. GTP + H2O <=> Formamidopyrimidine nucleoside triphosphate (R00428, EC 3.5.4.16). Catalysed by GTP cyclohydrolase IA: FA04_05825.
2. Formamidopyrimidine nucleoside triphosphate => 2,5-Diaminopyrimidine nucleoside triphosphate. Formamidopyrimidine nucleoside triphosphate + H2O <=> 2,5-Diaminopyrimidine nucleoside triphosphate + Formate (R05046, EC 3.5.4.16). Catalysed by GTP cyclohydrolase IA: FA04_05825.
3. 2,5-Diaminopyrimidine nucleoside triphosphate <=> 2,5-Diamino-6-(5'-triphosphoryl-3',4'-trihydroxy-2'-oxopentyl)-amino-4-oxopyrimidine (R05048, EC 3.5.4.16). Catalysed by GTP cyclohydrolase IA: FA04_05825.
4. 2,5-Diamino-6-(5'-triphosphoryl-3',4'-trihydroxy-2'-oxopentyl)-amino-4-oxopyrimidine => 7,8-Dihydroneopterin 3'-triphosphate. 7,8-Dihydroneopterin 3'-triphosphate + H2O <=> 2,5-Diamino-6-(5'-triphosphoryl-3',4'-trihydroxy-2'-oxopentyl)-amino-4-oxopyrimidine (R04639, EC 3.5.4.16). Catalysed by GTP cyclohydrolase IA: FA04_05825.
5. 7,8-Dihydroneopterin 3'-triphosphate => Dihydroneopterin phosphate. 7,8-Dihydroneopterin 3'-triphosphate + H2O <=> Dihydroneopterin phosphate + Diphosphate (R04638, EC 3.6.1.67). Catalysed by dihydroneopterin triphosphate diphosphatase: FA04_03255.
6. Dihydroneopterin phosphate => 7,8-Dihydroneopterin. Reaction R04621. No gene is listed for this step.
- Alternative to steps 5-6: 7,8-Dihydroneopterin 3'-triphosphate => 7,8-Dihydroneopterin. 7,8-Dihydroneopterin 3'-triphosphate + 3 H2O <=> 7,8-Dihydroneopterin + 3 Orthophosphate (R04620, EC 3.1.3.1). Catalysed by alkaline phosphatase D: FA04_16725.
7. 7,8-Dihydroneopterin => 6-(Hydroxymethyl)-7,8-dihydropterin. 7,8-Dihydroneopterin <=> Glycolaldehyde + 6-(Hydroxymethyl)-7,8-dihydropterin (R03504, EC 4.1.2.25). Catalysed by 7,8-dihydroneopterin aldolase/epimerase/oxygenase: FA04_07830.
8. 6-(Hydroxymethyl)-7,8-dihydropterin => 6-Hydroxymethyl-7,8-dihydropterin diphosphate. ATP + 6-(Hydroxymethyl)-7,8-dihydropterin <=> AMP + 6-Hydroxymethyl-7,8-dihydropterin diphosphate (R03503, EC 2.7.6.3). Catalysed by 2-amino-4-hydroxy-6-hydroxymethyldihydropteridine diphosphokinase: FA04_07825.
9. From the product of step 7: 6-(Hydroxymethyl)-7,8-dihydropterin => Dihydropteroate. 6-(Hydroxymethyl)-7,8-dihydropterin + 4-Aminobenzoate <=> Dihydropteroate + H2O (R03066, EC 2.5.1.15). Catalysed by dihydropteroate synthase: FA04_07835.
10. From the product of step 8: 6-Hydroxymethyl-7,8-dihydropterin diphosphate => Dihydropteroate. 6-Hydroxymethyl-7,8-dihydropterin diphosphate + 4-Aminobenzoate <=> Diphosphate + Dihydropteroate (R03067, EC 2.5.1.15). Catalysed by dihydropteroate synthase: FA04_07835.
11. Dihydropteroate => Dihydrofolate. ATP + Dihydropteroate + L-Glutamate <=> ADP + Orthophosphate + Dihydrofolate (R02237, EC 6.3.2.12, 6.3.2.17). Catalysed by dihydrofolate synthase / folylpolyglutamate synthase: FA04_17880.
12. Dihydrofolate <=> Tetrahydrofolate. Tetrahydrofolate + NAD+ <=> Dihydrofolate + NADH + H+ (R00936, EC 1.5.1.3). Catalysed by dihydrofolate reductase: FA04_10645. Alternatively: Tetrahydrofolate + NADP+ <=> Dihydrofolate + NADPH + H+ (R00939, EC 1.5.1.3). Catalysed by dihydrofolate reductase: FA04_10645.

NAD biosynthesis, aspartate => quinolinate => NAD (module M00115, complete in this genome)
1. L-Aspartate => Iminoaspartate. L-Aspartate + Oxygen <=> Iminoaspartate + Hydrogen peroxide (R00481, EC 1.4.3.16). Catalysed by L-aspartate oxidase: FA04_04110. Alternatively: L-Aspartate + NAD+ <=> Iminoaspartate + NADH + H+ (R07410, EC 1.4.1.21). Catalysed by aspartate dehydrogenase: FA04_32110. Alternatively: L-Aspartate + NADP+ <=> Iminoaspartate + NADPH + H+ (R07407, EC 1.4.1.21). Catalysed by aspartate dehydrogenase: FA04_32110.
2. Iminoaspartate => Quinolinate. Quinolinate + 2 H2O + Orthophosphate <=> Iminoaspartate + Glycerone phosphate (R04292, EC 2.5.1.72). Catalysed by quinolinate synthase: FA04_04105.
3. Quinolinate => Nicotinate D-ribonucleotide. Nicotinate D-ribonucleotide + Diphosphate + CO2 <=> Quinolinate + 5-Phospho-alpha-D-ribose 1-diphosphate (R03348, EC 2.4.2.19). Catalysed by nicotinate-nucleotide pyrophosphorylase (carboxylating): FA04_04115.
4. Nicotinate D-ribonucleotide => Deamino-NAD+. ATP + Nicotinate D-ribonucleotide <=> Diphosphate + Deamino-NAD+ (R03005, EC 2.7.7.18). Catalysed by nicotinate-nucleotide adenylyltransferase: FA04_16815.
5. Deamino-NAD+ => NAD+. ATP + Deamino-NAD+ + Ammonia <=> AMP + Diphosphate + NAD+ (R00189, EC 6.3.1.5). Catalysed by NAD+ synthase: FA04_08040, FA04_21850.

Pyrimidine ribonucleotide biosynthesis, UMP => UDP/UTP,CDP/CTP (module M00052, complete in this genome)
1. UMP <=> UDP. ATP + UMP <=> ADP + UDP (R00158, EC 2.7.4.22). Catalysed by uridylate kinase: FA04_06320.
2. UDP <=> UTP. ATP + UDP <=> ADP + UTP (R00156, EC 2.7.4.6). Catalysed by nucleoside-diphosphate kinase: FA04_04455.
3. UTP => CTP. ATP + UTP + Ammonia <=> ADP + Orthophosphate + CTP (R00571, EC 6.3.4.2). Catalysed by CTP synthase: FA04_05970. Alternatively: ATP + UTP + L-Glutamine + H2O <=> ADP + Orthophosphate + CTP + L-Glutamate (R00573, EC 6.3.4.2). Catalysed by CTP synthase: FA04_05970.
4. CTP <=> CDP. ATP + CDP <=> ADP + CTP (R00570, EC 2.7.4.6). Catalysed by nucleoside-diphosphate kinase: FA04_04455.

Coenzyme A biosynthesis, pantothenate => CoA (module M00120, complete in this genome)
1. Pantothenate => D-4'-Phosphopantothenate. ATP + Pantothenate <=> ADP + D-4'-Phosphopantothenate (R03018, EC 2.7.1.33). Catalysed by type I pantothenate kinase: FA04_17975.
2. D-4'-Phosphopantothenate => (R)-4'-Phosphopantothenoyl-L-cysteine. CTP + D-4'-Phosphopantothenate + L-Cysteine <=> CMP + Diphosphate + (R)-4'-Phosphopantothenoyl-L-cysteine (R04231, EC 6.3.2.5). Catalysed by phosphopantothenoylcysteine decarboxylase / phosphopantothenate---cysteine ligase: FA04_19660.
3. (R)-4'-Phosphopantothenoyl-L-cysteine => Pantetheine 4'-phosphate. (R)-4'-Phosphopantothenoyl-L-cysteine <=> Pantetheine 4'-phosphate + CO2 (R03269, EC 4.1.1.36). Catalysed by phosphopantothenoylcysteine decarboxylase / phosphopantothenate---cysteine ligase: FA04_19660.
4. Pantetheine 4'-phosphate => Dephospho-CoA. ATP + Pantetheine 4'-phosphate <=> Diphosphate + Dephospho-CoA (R03035, EC 2.7.7.3). Catalysed by pantetheine-phosphate adenylyltransferase: FA04_07260.
5. Dephospho-CoA => CoA. ATP + Dephospho-CoA <=> ADP + CoA (R00130, EC 2.7.1.24). Catalysed by dephospho-CoA kinase: FA04_17740.

Biotin biosynthesis, pimeloyl-ACP/CoA => biotin (module M00123, complete in this genome)
1. Pimeloyl-[acyl-carrier protein] => 8-Amino-7-oxononanoate. Pimeloyl-[acyl-carrier protein] + L-Alanine <=> 8-Amino-7-oxononanoate + Acyl-carrier protein + CO2 (R10124, EC 2.3.1.47). Catalysed by 8-amino-7-oxononanoate synthase: FA04_26715, FA04_27995.
2. New starting compound: Pimeloyl-CoA => 8-Amino-7-oxononanoate. Pimeloyl-CoA + L-Alanine <=> 8-Amino-7-oxononanoate + CoA + CO2 (R03210, EC 2.3.1.47). Catalysed by 8-amino-7-oxononanoate synthase: FA04_26715, FA04_27995.
3. 8-Amino-7-oxononanoate => 7,8-Diaminononanoate. S-Adenosyl-L-methionine + 8-Amino-7-oxononanoate <=> S-Adenosyl-4-methylthio-2-oxobutanoate + 7,8-Diaminononanoate (R03231, EC 2.6.1.62). Catalysed by adenosylmethionine---8-amino-7-oxononanoate aminotransferase: FA04_26705.
4. 7,8-Diaminononanoate => Dethiobiotin. ATP + 7,8-Diaminononanoate + CO2 <=> ADP + Orthophosphate + Dethiobiotin (R03182, EC 6.3.3.3). Catalysed by dethiobiotin synthetase: FA04_26710.
5. Dethiobiotin => Biotin. Dethiobiotin + Sulfur donor + 2 S-Adenosyl-L-methionine + 2 e- + 2 H+ <=> Biotin + 2 L-Methionine + 2 5'-Deoxyadenosine (R01078, EC 2.8.1.6). Catalysed by biotin synthase: FA04_26720.

Molybdenum cofactor biosynthesis, GTP => molybdenum cofactor (module M00880, complete in this genome)
1. GTP => (8S)-3',8-Cyclo-7,8-dihydroguanosine 5'-triphosphate. GTP + S-Adenosyl-L-methionine + Reduced acceptor <=> (8S)-3',8-Cyclo-7,8-dihydroguanosine 5'-triphosphate + 5'-Deoxyadenosine + L-Methionine + Acceptor (R09394, EC 4.1.99.22). Catalysed by GTP 3',8-cyclase: FA04_08150.
2. (8S)-3',8-Cyclo-7,8-dihydroguanosine 5'-triphosphate => Precursor Z. (8S)-3',8-Cyclo-7,8-dihydroguanosine 5'-triphosphate + H2O <=> Precursor Z + Diphosphate (R11372, EC 4.6.1.17). Catalysed by cyclic pyranopterin monophosphate synthase: FA04_06810.
3. Precursor Z => Molybdopterin. Precursor Z + 2 Thiocarboxy-[sulfur-carrier protein] <=> Molybdopterin + 2 Sulfur-carrier protein (R09395, EC 2.8.1.12). Catalysed by molybdopterin synthase catalytic subunit: FA04_04475.
4. Molybdopterin => Adenylated molybdopterin. ATP + Molybdopterin <=> Diphosphate + Adenylated molybdopterin (R09726, EC 2.7.7.75). Catalysed by molybdopterin adenylyltransferase: FA04_02340.
5. Adenylated molybdopterin => Molybdoenzyme molybdenum cofactor. Adenylated molybdopterin + Molybdate <=> Molybdoenzyme molybdenum cofactor + AMP + H2O (R09735, EC 2.10.1.1). Catalysed by molybdopterin molybdotransferase: FA04_06805.

Adenine ribonucleotide biosynthesis, IMP => ADP,ATP (module M00049, complete in this genome)
1. IMP => N6-(1,2-Dicarboxyethyl)-AMP. GTP + IMP + L-Aspartate <=> GDP + Orthophosphate + N6-(1,2-Dicarboxyethyl)-AMP (R01135, EC 6.3.4.4). Catalysed by adenylosuccinate synthase: FA04_14455.
2. N6-(1,2-Dicarboxyethyl)-AMP => AMP. N6-(1,2-Dicarboxyethyl)-AMP <=> Fumarate + AMP (R01083, EC 4.3.2.2). Catalysed by adenylosuccinate lyase: FA04_07585.
3. AMP => ADP. ATP + AMP <=> 2 ADP (R00127, EC 2.7.4.3). Catalysed by adenylate kinase: FA04_05600.
4. ADP => ATP. ATP + NDP <=> ADP + Nucleoside triphosphate (R00331, EC 2.7.4.6). Catalysed by nucleoside-diphosphate kinase: FA04_04455.

C1-unit interconversion, prokaryotes (module M00140, complete in this genome)
1. Tetrahydrofolate => 5,10-Methylenetetrahydrofolate. 5,10-Methylenetetrahydrofolate + Glycine + H2O <=> Tetrahydrofolate + L-Serine (R00945, EC 2.1.2.1). Catalysed by glycine hydroxymethyltransferase: glyA (FA04_04700).
2. 5,10-Methylenetetrahydrofolate <=> 5,10-Methenyltetrahydrofolate. 5,10-Methylenetetrahydrofolate + NADP+ <=> 5,10-Methenyltetrahydrofolate + NADPH (R01220, EC 1.5.1.5). Catalysed by methylenetetrahydrofolate dehydrogenase (NADP+) / methenyltetrahydrofolate cyclohydrolase: FA04_01565.
3. 5,10-Methenyltetrahydrofolate <=> 10-Formyltetrahydrofolate. 5,10-Methenyltetrahydrofolate + H2O <=> 10-Formyltetrahydrofolate + H+ (R01655, EC 3.5.4.9). Catalysed by methylenetetrahydrofolate dehydrogenase (NADP+) / methenyltetrahydrofolate cyclohydrolase: FA04_01565.
4. 10-Formyltetrahydrofolate => Tetrahydrofolate. Tetrahydrofolate + Formate + ATP <=> ADP + Orthophosphate + 10-Formyltetrahydrofolate (R00943, EC 6.3.4.3). Catalysed by formate--tetrahydrofolate ligase: FA04_12270.

Lipoic acid biosynthesis, plants and bacteria, octanoyl-ACP => dihydrolipoyl-E2/H (module M00881, complete in this genome)
1. Octanoyl-[acp] => [Lipoyl-carrier protein E2]-N6-octanoyl-L-lysine. Octanoyl-[acp] + Lipoyl-carrier protein E2 <=> [Lipoyl-carrier protein E2]-N6-octanoyl-L-lysine + Acyl-carrier protein (R12427, EC 2.3.1.181). Catalysed by lipoyl(octanoyl) transferase: FA04_05700.
2. [Lipoyl-carrier protein E2]-N6-octanoyl-L-lysine => Enzyme N6-(dihydrolipoyl)lysine. [Lipoyl-carrier protein E2]-N6-octanoyl-L-lysine + [Fe-S] cluster scaffold protein carrying a [4Fe-4S]2+ cluster + 2 S-Adenosyl-L-methionine + 2 Reduced [2Fe-2S] ferredoxin + 8 H+ <=> Enzyme N6-(dihydrolipoyl)lysine + [Fe-S] cluster scaffold protein + 2 Hydrogen sulfide + 4 Fe2+ + 2 L-Methionine + 2 5'-Deoxyadenosine + 2 Oxidized [2Fe-2S] ferredoxin (R12423, EC 2.8.1.8). Catalysed by lipoyl synthase: FA04_06070.
3. From the substrate of step 1: Octanoyl-[acp] => [Glycine cleavage system H]-N6-octanoyl-L-lysine. Octanoyl-[acp] + Glycine cleavage system H <=> [Glycine cleavage system H]-N6-octanoyl-L-lysine + Acyl-carrier protein (R12428, EC 2.3.1.181). Catalysed by lipoyl(octanoyl) transferase: FA04_05700.
4. [Glycine cleavage system H]-N6-octanoyl-L-lysine => Dihydrolipoylprotein. [Glycine cleavage system H]-N6-octanoyl-L-lysine + [Fe-S] cluster scaffold protein carrying a [4Fe-4S]2+ cluster + 2 S-Adenosyl-L-methionine + 2 Reduced [2Fe-2S] ferredoxin + 8 H+ <=> Dihydrolipoylprotein + [Fe-S] cluster scaffold protein + 2 Hydrogen sulfide + 4 Fe2+ + 2 L-Methionine + 2 5'-Deoxyadenosine + 2 Oxidized [2Fe-2S] ferredoxin (R12424, EC 2.8.1.8). Catalysed by lipoyl synthase: FA04_06070.

Glutathione biosynthesis, glutamate => glutathione (module M00118, complete in this genome)
1. L-Glutamate => gamma-L-Glutamyl-L-cysteine. ATP + L-Glutamate + L-Cysteine <=> ADP + Orthophosphate + gamma-L-Glutamyl-L-cysteine (R00894, EC 6.3.2.2). Catalysed by glutamate---cysteine ligase: FA04_01990.
2. gamma-L-Glutamyl-L-cysteine => Glutathione. ATP + gamma-L-Glutamyl-L-cysteine + Glycine <=> ADP + Orthophosphate + Glutathione (R00497, EC 6.3.2.3). Catalysed by glutathione synthase: FA04_19470, FA04_26670, FA04_32215.

Cobalamin biosynthesis, anaerobic, uroporphyrinogen III => sirohydrochlorin => cobyrinate a,c-diamide (module M00924, partly present)
1. Uroporphyrinogen III => Precorrin 2. Reaction R03194 (FA04_06150, FA04_20405, FA04_08725), as in step 1 of module M00925.
2. Precorrin 2 => Sirohydrochlorin. Precorrin 2 + NAD+ <=> Sirohydrochlorin + NADH + H+ (R03947, EC 1.3.1.76). Catalysed by uroporphyrin-III C-methyltransferase / precorrin-2 dehydrogenase / sirohydrochlorin ferrochelatase: FA04_06150, FA04_20405.
3. Sirohydrochlorin => Cobalt-sirohydrochlorin. Reaction R05807. No gene is listed for this step.
4. Cobalt-sirohydrochlorin => Cobalt-factor III. Cobalt-sirohydrochlorin + S-Adenosyl-L-methionine <=> Cobalt-factor III + S-Adenosyl-L-homocysteine (R05808, EC 2.1.1.151). Catalysed by precorrin-2/cobalt-factor-2 C20-methyltransferase: FA04_15850.
5. Cobalt-factor III => Cobalt-precorrin 4. S-Adenosyl-L-methionine + Cobalt-factor III + Reduced acceptor <=> S-Adenosyl-L-homocysteine + Cobalt-precorrin 4 + Acceptor (R11580, EC 2.1.1.272). Catalysed by precorrin-3B C17-methyltransferase / cobalt-factor III methyltransferase: FA04_15845.
6. Cobalt-precorrin 4 => Cobalt-precorrin 5A. Cobalt-precorrin 4 + S-Adenosyl-L-methionine <=> Cobalt-precorrin 5A + S-Adenosyl-L-homocysteine (R05810, EC 2.1.1.271). Catalysed by precorrin-4/cobalt-precorrin-4 C11-methyltransferase: FA04_15830.
7. Cobalt-precorrin 5A => Cobalt-precorrin 5B. Cobalt-precorrin 5A + H2O <=> Cobalt-precorrin 5B + Acetaldehyde (R07772, EC 3.7.1.12). Catalysed by cobalt-precorrin 5A hydrolase: FA04_08730.
8. Cobalt-precorrin 5B => Cobalt-precorrin 6. Reaction R07773. No gene is listed for this step.
9. Cobalt-precorrin 6 => Cobalt-dihydro-precorrin 6. Cobalt-precorrin 6 + NADH + H+ <=> Cobalt-dihydro-precorrin 6 + NAD+ (R05812, EC 1.3.1.106). Catalysed by precorrin-6A/cobalt-precorrin-6A reductase: FA04_15840.
10. Cobalt-dihydro-precorrin 6 => Cobalt-precorrin 7. Cobalt-dihydro-precorrin 6 + S-Adenosyl-L-methionine <=> Cobalt-precorrin 7 + S-Adenosyl-L-homocysteine + CO2 (R07774, EC 2.1.1.196). Catalysed by precorrin-6B C5,15-methyltransferase / cobalt-precorrin-6B C5,C15-methyltransferase: FA04_15835.
11. Cobalt-precorrin 7 => Cobalt-precorrin 8. Cobalt-precorrin 7 + S-Adenosyl-L-methionine <=> Cobalt-precorrin 8 + S-Adenosyl-L-homocysteine (R07775, EC 2.1.1.289). Catalysed by precorrin-6B C5,15-methyltransferase / cobalt-precorrin-6B C5,C15-methyltransferase: FA04_15835.
12. Cobalt-precorrin 8 <=> Cobyrinate (R05814, EC 5.4.99.60). Catalysed by precorrin-8X/cobalt-precorrin-8 methylmutase: cobH.
13. Cobyrinate => Cob(II)yrinate a,c diamide. Cobyrinate + 2 L-Glutamine + 2 ATP + 2 H2O <=> Cob(II)yrinate a,c diamide + 2 L-Glutamate + 2 ADP + 2 Orthophosphate (R05815, EC 6.3.5.11). Catalysed by cobyrinic acid a,c-diamide synthase: FA04_08720.

Heme biosynthesis, plants and bacteria, glutamate => heme (module M00121, partly present)
1. L-Glutamate => L-Glutamyl-tRNA(Glu). tRNA(Glu) + L-Glutamate + ATP <=> L-Glutamyl-tRNA(Glu) + Diphosphate + AMP (R05578, EC 6.1.1.17). Catalysed by glutamyl-tRNA synthetase: FA04_15755.
2. L-Glutamyl-tRNA(Glu) => (S)-4-Amino-5-oxopentanoate. Reaction R04109. No gene is listed for this step.
3. (S)-4-Amino-5-oxopentanoate => 5-Aminolevulinate. Reaction R02272. No gene is listed for this step.
4. 5-Aminolevulinate => Porphobilinogen. 2 5-Aminolevulinate <=> Porphobilinogen + 2 H2O (R00036, EC 4.2.1.24). Catalysed by porphobilinogen synthase: FA04_04680.
5. Porphobilinogen => Hydroxymethylbilane. 4 Porphobilinogen + H2O <=> Hydroxymethylbilane + 4 Ammonia (R00084, EC 2.5.1.61). Catalysed by hydroxymethylbilane synthase: FA04_16660.
6. Hydroxymethylbilane => Uroporphyrinogen III. Hydroxymethylbilane <=> Uroporphyrinogen III + H2O (R03165, EC 4.2.1.75). Catalysed by uroporphyrinogen-III synthase: FA04_16665.
7. Uroporphyrinogen III => Coproporphyrinogen III. Uroporphyrinogen III <=> Coproporphyrinogen III + 4 CO2 (R03197, EC 4.1.1.37). Catalysed by uroporphyrinogen decarboxylase: FA04_17720.
8. Coproporphyrinogen III => Protoporphyrinogen IX. Coproporphyrinogen III + Oxygen <=> Protoporphyrinogen IX + 2 CO2 + 2 H2O (R03220, EC 1.3.3.3). Catalysed by coproporphyrinogen III oxidase: FA04_07935. Alternatively: Coproporphyrinogen III + 2 S-Adenosyl-L-methionine <=> Protoporphyrinogen IX + 2 CO2 + 2 L-Methionine + 2 5'-Deoxyadenosine (R06895, EC 1.3.98.3). Catalysed by oxygen-independent coproporphyrinogen III oxidase: FA04_08695, FA04_23615.
9. Protoporphyrinogen IX => Protoporphyrin. Protoporphyrinogen IX + 3 Acceptor <=> Protoporphyrin + 3 Reduced acceptor (R12605, EC 1.3.99.-). Catalysed by protoporphyrinogen IX oxidase: FA04_17715.
10. Protoporphyrin => Heme. Protoporphyrin + Fe2+ <=> Heme + 2 H+ (R00310, EC 4.98.1.1). Catalysed by protoporphyrin/coproporphyrin ferrochelatase: FA04_15200, FA04_33780.

Cobalamin biosynthesis, cobyrinate a,c-diamide => cobalamin (module M00122, partly present)
1. Cob(II)yrinate a,c diamide => Adenosyl cobyrinate a,c diamide. 2 ATP + 2 Cob(II)yrinate a,c diamide + [Reduced NADPH---hemoprotein reductase] <=> 2 Triphosphate + 2 Adenosyl cobyrinate a,c diamide + [Oxidized NADPH---hemoprotein reductase] (R12184, EC 2.5.1.17). Catalysed by cob(I)alamin adenosyltransferase: FA04_14045; cob(I)alamin adenosyltransferase: FA04_08755.
2. Adenosyl cobyrinate a,c diamide => Adenosyl cobyrinate hexaamide. Adenosyl cobyrinate a,c diamide + 4 L-Glutamine + 4 ATP + 4 H2O <=> Adenosyl cobyrinate hexaamide + 4 L-Glutamate + 4 Orthophosphate + 4 ADP (R05225, EC 6.3.5.10). Catalysed by adenosylcobyric acid synthase: FA04_08780.
3. Adenosyl cobyrinate hexaamide => Adenosyl cobinamide. ATP + Adenosyl cobyrinate hexaamide + (R)-1-Aminopropan-2-ol <=> ADP + Orthophosphate + Adenosyl cobinamide (R07302, EC 6.3.1.10). Catalysed by cobalamin biosynthesis protein CobC: FA04_08715; adenosylcobinamide-phosphate synthase: FA04_08710.
4. Adenosyl cobinamide => Adenosyl cobinamide phosphate. Adenosyl cobinamide + ATP <=> Adenosyl cobinamide phosphate + ADP (R05221, EC 2.7.1.156). Catalysed by adenosylcobinamide kinase / adenosylcobinamide-phosphate guanylyltransferase: FA04_08770. Alternatively: Adenosyl cobinamide + GTP <=> Adenosyl cobinamide phosphate + GDP (R06558, EC 2.7.1.156). Catalysed by adenosylcobinamide kinase / adenosylcobinamide-phosphate guanylyltransferase: FA04_08770.
- Alternative to steps 3-4: Adenosyl cobyrinate hexaamide => Adenosyl cobinamide phosphate. Adenosyl cobyrinate hexaamide + D-1-Aminopropan-2-ol O-phosphate + ATP <=> Adenosyl cobinamide phosphate + ADP + Orthophosphate (R06529, EC 6.3.1.10). Catalysed by cobalamin biosynthesis protein CobC: FA04_08715; adenosylcobinamide-phosphate synthase: FA04_08710.
5. Adenosyl cobinamide phosphate => Adenosine-GDP-cobinamide. Adenosyl cobinamide phosphate + GTP <=> Adenosine-GDP-cobinamide + Diphosphate (R05222, EC 2.7.7.62). Catalysed by adenosylcobinamide kinase / adenosylcobinamide-phosphate guanylyltransferase: FA04_08770.
6. New starting compound: Dimethylbenzimidazole => N1-(5-Phospho-alpha-D-ribosyl)-5,6-dimethylbenzimidazole. Nicotinate D-ribonucleotide + Dimethylbenzimidazole <=> Nicotinate + N1-(5-Phospho-alpha-D-ribosyl)-5,6-dimethylbenzimidazole + H+ (R04148, EC 2.4.2.21). Catalysed by nicotinate-nucleotide--dimethylbenzimidazole phosphoribosyltransferase: FA04_08260.
7. N1-(5-Phospho-alpha-D-ribosyl)-5,6-dimethylbenzimidazole => alpha-Ribazole. Reaction R04594. No gene is listed for this step.
8. Adenosine-GDP-cobinamide + alpha-Ribazole => Cobamide coenzyme. Cobamide coenzyme + GMP <=> Adenosine-GDP-cobinamide + alpha-Ribazole (R05223, EC 2.7.8.26). Catalysed by adenosylcobinamide-GDP ribazoletransferase: FA04_08265.

Riboflavin biosynthesis, plants and bacteria, GTP => riboflavin/FMN/FAD (module M00125, partly present)
1. GTP => 2,5-Diamino-6-(5-phospho-D-ribosylamino)pyrimidin-4(3H)-one. GTP + 4 H2O <=> Formate + 2,5-Diamino-6-(5-phospho-D-ribosylamino)pyrimidin-4(3H)-one + 2 Orthophosphate (R00425, EC 3.5.4.25). Catalysed by 3,4-dihydroxy 2-butanone 4-phosphate synthase / GTP cyclohydrolase II: FA04_02675.
